# Tyrosine Biosynthesis (PW300292)

Organism: Porphyromonas gingivalis ATCC 33277
Category: Metabolic
Propagated by homology from PW000806

## Summary
Tyrosine is one of the amino acid used in protein synthesis. The tyrosine biosynthesis pathways is connected with the chorismate biosynthesis pathway. Chorismate biosynthesis produce the chorismate, which can further be converted to prephenate by T-protein. Combined with cofactor, NAD, prephenate has been further converted to 4-Hydroxyphenylpyruvic acid by T-protein with generated NADH and carbon dioxide. Tyrosine aminotransferase catalyzes 4-Hydroxyphenylpyruvic acid to tyrosine, and also converts glutamic acid to oxoglutaric acid. Tyrosine will be further catalyzed into various molecules such as 2-iminoacetate, p-Cresol, 5'Deoxyadenosine and L-Methionine; or it will be exported from cell via the lysine exporter.